One subsystem of SRR9206431.asm1 (Gibbons-Lab/2021_microbiome_course_data), a genome-scale metabolic model of an organism or community that the file does not name: 89 reactions and 5 genes.
The model file names no subsystems; reactions are grouped by the subsystem or pathway that their identifiers have in BiGG, VMH, KEGG or MetaCyc, so a group may be only a fragment of its pathway.

- 3 AMP [extracellular space] <-> 3 AMP [periplasm]. 3AMP transport via diffusion (extracellular to periplasm), no gene assigned.
- 3 CMP [extracellular space] <-> 3 CMP [periplasm]. 3CMP transport via diffusion (extracellular to periplasm), no gene assigned.
- Guanosine 3 phosphate [extracellular space] <-> Guanosine 3 phosphate [periplasm]. 3GMP transport via diffusion (extracellular to periplasm), no gene assigned.
- L-alanine-D-glutamate-meso-2,6-diaminoheptanedioate [extracellular space] <-> L-alanine-D-glutamate-meso-2,6-diaminoheptanedioate [periplasm]. LalaDgluMdap (tripeptide) transport via diffusion (extracellular to periplasm), no gene assigned.
- 3 UMP [extracellular space] <-> 3 UMP [periplasm]. 3UMP transport via diffusion (extracellular to periplasm), no gene assigned.
- L-alanine-D-glutamate-meso-2,6-diaminoheptanedioate-D-alanine [extracellular space] <-> L-alanine-D-glutamate-meso-2,6-diaminoheptanedioate-D-alanine [periplasm]. LalaDgluMdapDala (pentapeptide) transport via diffusion (extracellular to periplasm), no gene assigned.
- 4-Aminobutanoate [extracellular space] <-> 4-Aminobutanoate [periplasm]. 4-aminobutyrate transport via diffusion (extracellular to periplasm), no gene assigned.
- N-Acetyl-D-glucosamine [extracellular space] <-> N-Acetyl-D-glucosamine [periplasm]. N-Acetyl-D-glucosamine transport via diffusion (extracellular to periplasm), no gene assigned.
- Adenine [extracellular space] <-> Adenine [periplasm]. Adenine transport via diffusion (extracellular to periplasm), no gene assigned.
- 2-Aminoethylphosphonate [extracellular space] <-> 2-Aminoethylphosphonate [periplasm]. AEP transport via diffusion extracellular to periplasm, no gene assigned.
- L-Alanine [extracellular space] <-> L-Alanine [periplasm]. L-alanine transport via diffusion (extracellular to periplasm), no gene assigned.
- N-Acetyl-D-glucosamine(anhydrous)N-Acetylmuramic acid [extracellular space] <-> N-Acetyl-D-glucosamine(anhydrous)N-Acetylmuramic acid [periplasm]. GlcNAc-anhMurNAc transport via diffusion (extracellular to periplasm), no gene assigned.
- L-Arginine [extracellular space] <-> L-Arginine [periplasm]. L-arginine transport via diffusion (extracellular to periplasm), no gene assigned.
- L-Asparagine [extracellular space] <-> L-Asparagine [periplasm]. L-asparagine transport via diffusion (extracellular to periplasm), no gene assigned.
- Cadmium [extracellular space] <-> Cadmium [periplasm]. Cadmium (Cd+2) transport via diffusion (extracellular to periplasm), no gene assigned.
- Choline [extracellular space] <-> Choline [periplasm]. Choline transport via diffusion (extracellular to periplasm), no gene assigned.
- Cellobiose [extracellular space] <-> Cellobiose [periplasm]. Cellobiose transport transport via diffusion extracellular to periplasm, no gene assigned.
- Chloramphenicol [extracellular space] <-> Chloramphenicol [periplasm]. Chloramphenicol transport via diffusion (extracellular to periplasm), no gene assigned.
- CO2 [extracellular space] <-> CO2 [periplasm]. CO2 transport via diffusion (extracellular to periplasm), spontaneous (no gene).
- L-Carnitine [extracellular space] <-> L-Carnitine [periplasm]. L-carnitine transport via diffusion (extracellular to periplasm), no gene assigned.
- Hydrogen cyanide [extracellular space] <-> Hydrogen cyanide [periplasm]. Cyanide transport via diffusion (extracellular to periplasm), no gene assigned.
- DAMP [extracellular space] <-> DAMP [periplasm]. DAMP transport via diffusion (extracellular to periplasm), no gene assigned.
- Decanoate (n-C10:0) [extracellular space] <-> Decanoate (n-C10:0) [periplasm]. Decanoate transport via diffusion (extracellular to periplasm), no gene assigned.
- DCMP [extracellular space] <-> DCMP [periplasm]. DCMP transport via diffusion (extracellular to periplasm), no gene assigned.
- DGMP [extracellular space] <-> DGMP [periplasm]. DGMP transport via diffusion (extracellular to periplasm), no gene assigned.
- DIMP C10H12N4O7P [extracellular space] <-> DIMP C10H12N4O7P [periplasm]. DIMP transport via diffusion (extracellular to periplasm), no gene assigned.
- Doxorubicin [extracellular space] <-> Doxorubicin [periplasm]. Doxorubicin transport via diffusion (extracellular to periplasm), no gene assigned.
- Deoxyribose [extracellular space] <-> Deoxyribose [periplasm]. Deoxyribose transport via diffusion extracellular to periplasm, no gene assigned.
- DTMP [extracellular space] <-> DTMP [periplasm]. DTMP transport via diffusion (extracellular to periplasm), no gene assigned.
- DUMP [extracellular space] <-> DUMP [periplasm]. DUMP transport via diffusion (extracellular to periplasm), no gene assigned.
- D-Lactate [extracellular space] <-> D-Lactate [periplasm]. D-lactate transport via diffusion (extracellular to periplasm), no gene assigned.
- Fe2+ [extracellular space] <-> Fe2+ [periplasm]. Iron (II) transport via diffusion (extracellular to periplasm), encoded by k141_59_81.
- D-Fructose [extracellular space] <-> D-Fructose [periplasm]. D-fructose transport via diffusion (extracellular to periplasm), no gene assigned.
- L-Fucose [extracellular space] <-> L-Fucose [periplasm]. L-fucose transport via diffusion (extracellular to periplasm), no gene assigned.
- Fusidic acid [extracellular space] <-> Fusidic acid [periplasm]. Fusidic acid transport via diffusion (extracellular to periplasm), no gene assigned.
- Sn-Glycero-3-phosphoethanolamine [extracellular space] <-> Sn-Glycero-3-phosphoethanolamine [periplasm]. Glycero-3-phosphoethanolamine transport via diffusion (extracellular to periplasm), no gene assigned.
- Beta D-Galactose [extracellular space] <-> Beta D-Galactose [periplasm]. Beta D-galactose transport via diffusion (extracellular to periplasm), no gene assigned.
- D-Galactarate [extracellular space] <-> D-Galactarate [periplasm]. D-galactarte transport via diffusion (extracellular to periplasm), no gene assigned.
- D-Glucuronate [extracellular space] <-> D-Glucuronate [periplasm]. D-glucuronat transport via diffusion (extracellular to periplasm), no gene assigned.
- L-Glutamine [extracellular space] <-> L-Glutamine [periplasm]. L-glutamine transport via diffusion (extracellular to periplasm), no gene assigned.
- Glycine betaine [extracellular space] <-> Glycine betaine [periplasm]. Glycine betaine transport via diffusion (extracellular to periplasm), no gene assigned.
- Glycerol 2-phosphate [extracellular space] <-> Glycerol 2-phosphate [periplasm]. Glycerol-2-phosphate transport via diffusion (extracellular to periplasm), no gene assigned.
- Glycolate [extracellular space] <-> Glycolate [periplasm]. Glycolate transport via diffusion (extracellular to periplasm), no gene assigned.
- Hydrogen peroxide [extracellular space] <-> Hydrogen peroxide [periplasm]. Hydrogen peroxide transport via diffusion (external), spontaneous (no gene).
- H2O [extracellular space] <-> H2O [periplasm]. H2O transport via diffusion (extracellular to periplasm), spontaneous (no gene).
- Hydrogen sulfide [extracellular space] <-> Hydrogen sulfide [periplasm]. H2s transport via diffusion (extracellular to periplasm), no gene assigned.
- Hydrogen [extracellular space] <-> Hydrogen [periplasm]. Hydrogen transport via diffusion (extracellular to periplasm), encoded by k141_28_16 and k141_28_18.
- L-Histidine [extracellular space] <-> L-Histidine [periplasm]. L-histidine transport via diffusion (extracellular to periplasm), no gene assigned.
- Hexanoate (n-C6:0) [extracellular space] <-> Hexanoate (n-C6:0) [periplasm]. Hexanoate transport via diffusion (extracellular to periplasm), no gene assigned.
- L-Isoleucine [extracellular space] <-> L-Isoleucine [periplasm]. L-isoleucine transport via diffusion (extracellular to periplasm), no gene assigned.
- IMP [extracellular space] <-> IMP [periplasm]. IMP transport via diffusion (extracellular to periplasm), no gene assigned.
- Indole [extracellular space] <-> Indole [periplasm]. Indole transport via diffusion (extracellular to periplasm), no gene assigned.
- L-alanine-L-glutamate [extracellular space] <-> L-alanine-L-glutamate [periplasm]. L-alanyl-L-glutamate transport via diffusion (extracellular to periplasm), no gene assigned.
- L-Leucine [extracellular space] <-> L-Leucine [periplasm]. L-leucine transport via diffusion (extracellular to periplasm), no gene assigned.
- L-Lyxose [extracellular space] <-> L-Lyxose [periplasm]. L-Lyxose transport via diffusion (extracellular to periplasm), no gene assigned.
- L-Lactate [extracellular space] <-> L-Lactate [periplasm]. L-lactate transport via diffusion (extracellular to periplasm), no gene assigned.
- D-Mannose [extracellular space] <-> D-Mannose [periplasm]. D-mannose transport via diffusion (extracellular to periplasm), no gene assigned.
- Methanol [extracellular space] <-> Methanol [periplasm]. Methanol transport via diffusion (extracellular to periplasm), spontaneous (no gene).
- L-Methionine [extracellular space] <-> L-Methionine [periplasm]. L-methionine transport via diffusion (extracellular to periplasm), no gene assigned.
- Magnesium [extracellular space] <-> Magnesium [periplasm]. Magnesium (Mg+2) transport via diffusion (extracellular to periplasm), encoded by k141_99_10.
- Ammonium [extracellular space] <-> Ammonium [periplasm]. Ammonia transport via diffusion (extracellular to periplasm), spontaneous (no gene).
- Nitrite [extracellular space] <-> Nitrite [periplasm]. Nitrite transport via diffusion (extracellular to periplasm), no gene assigned.
- Nitrate [extracellular space] <-> Nitrate [periplasm]. Nitrate transport via diffusion (extracellular to periplasm), no gene assigned.
- O2 [extracellular space] <-> O2 [periplasm]. Oxygen transport via diffusion (extracellular to periplasm), spontaneous (no gene).
- Octanoate (n-C8:0) [extracellular space] <-> Octanoate (n-C8:0) [periplasm]. Octanoate transport via diffusion (extracellular to periplasm), no gene assigned.
- Ornithine [extracellular space] <-> Ornithine [periplasm]. Ornithine transport via diffusion (extracellular to periplasm), no gene assigned.
- Phenylacetaldehyde [extracellular space] <-> Phenylacetaldehyde [periplasm]. Phenethylacetaldehyde transport via diffusion (extracellular to periplasm), no gene assigned.
- Phenethylamine [extracellular space] <-> Phenethylamine [periplasm]. Phenethylamine transport via diffusion (extracellular to periplasm), no gene assigned.
- L-Prolinylglycine [extracellular space] <-> L-Prolinylglycine [periplasm]. L-Prolinylglycine transport via diffusion (extracellular to periplasm), no gene assigned.
- L-Proline [extracellular space] <-> L-Proline [periplasm]. L-proline transport via diffusion (extracellular to periplasm), no gene assigned.
- O-Phospho-L-serine [extracellular space] <-> O-Phospho-L-serine [periplasm]. Phospho-L-serine transport via diffusion (extracellular to periplasm), no gene assigned.
- Alpha-D-Ribose 5-phosphate [extracellular space] <-> Alpha-D-Ribose 5-phosphate [periplasm]. Ribose 5-phosphate transport via diffusion (extracellular to periplasm), no gene assigned.
- L-Rhamnose [extracellular space] <-> L-Rhamnose [periplasm]. L-rhamnose transport via diffusion (extracellular to periplasm), no gene assigned.
- Selenate [extracellular space] <-> Selenate [periplasm]. Selenate transport via diffusion (extracellular to periplasm), no gene assigned.
- Selenite [extracellular space] <-> Selenite [periplasm]. Selenite transport via diffusion (extracellular to periplasm), no gene assigned.
- Sulfite [extracellular space] <-> Sulfite [periplasm]. Sulfite transport via diffusion (extracellular to periplasm), no gene assigned.
- Sulfate [extracellular space] <-> Sulfate [periplasm]. Sulfate transport via diffusion (extracellular to periplasm), encoded by k141_113_216.
- Spermidine [extracellular space] <-> Spermidine [periplasm]. Spermidine transport via diffusion (extracellular to periplasm), no gene assigned.
- Sucrose [extracellular space] <-> Sucrose [periplasm]. Sucrose transport transport via diffusion (extracellular to periplasm), no gene assigned.
- Thiocyanate [extracellular space] <-> Thiocyanate [periplasm]. Thiocyanate transport via diffusion (extracellular to periplasm), no gene assigned.
- Tetrathionate [extracellular space] <-> Tetrathionate [periplasm]. Tetrathionate transport via diffusion extracellular to periplasm, no gene assigned.
- L-Threonine O-3-phosphate [extracellular space] <-> L-Threonine O-3-phosphate [periplasm]. Phospho-L-threonine transport via diffusion (extracellular to periplasm), no gene assigned.
- Trehalose [extracellular space] <-> Trehalose [periplasm]. Trehalose transport via diffusion (extracellular to periplasm), no gene assigned.
- Tetracycline [extracellular space] <-> Tetracycline [periplasm]. Tetracycline transport via diffusion (extracellular to periplasm), no gene assigned.
- UDPglucose [extracellular space] <-> UDPglucose [periplasm]. UDPglucose transport via diffusion (extracellular to periplasm), no gene assigned.
- Urate [extracellular space] <-> Urate [periplasm]. Uric acid transport, no gene assigned.
- L-Valine [extracellular space] <-> L-Valine [periplasm]. L-valine transport via diffusion (extracellular to periplasm), no gene assigned.
- Xanthosine 5'-phosphate [extracellular space] <-> Xanthosine 5'-phosphate [periplasm]. XMP transport via diffusion (extracellular to periplasm), no gene assigned.
- D-Xylose [extracellular space] <-> D-Xylose [periplasm]. D-xylose transport via diffusion (extracellular to periplasm), no gene assigned.

Genes: k141_59_81, k141_28_16, k141_28_18, k141_99_10, k141_113_216

Subsystem: Transport, Outer Membrane Porin